One subsystem of Path2Models BMID000000141896, a genome-scale metabolic model of Deinococcus maricopensis (strain DSM 21211 / LMG 22137 / NRRL B-23946 / LB-34): 13 reactions and 16 genes.
The model assigns no subsystems; reactions are grouped by the KEGG pathway of their KEGG reaction, so a group may be only a fragment of its pathway. Arrows are two-way because the pipeline did not curate directions.

- acetate + L-cysteine zwitterion <-> O-acetyl-L-serine zwitterion + hydrogen sulfide in the intracellular. O3-acetyl-L-serine:hydrogen-sulfide 2-amino-2-carboxyethyltransferase (EC 2.5.1.47, 2.5.1.49, 2.5.1.65, 4.2.99.8), encoded by Deima_1378 or MetaCyc_GHZG_453_MONOMER or MetaCyc_GHZG_1420_MONOMER.
- CoA + O-acetyl-L-serine zwitterion <-> acetyl-CoA(4-) + L-serine in the intracellular. acetyl-CoA:L-serine O-acetyltransferase (EC 2.3.1.30), encoded by Deima_0150.
- 8 H(+) + 3 reduced ferredoxin + HSO(3)(-) <-> 3 oxidized ferredoxin + 3 H2O + hydrogen sulfide in the intracellular. Hydrogen-sulfide:ferredoxin oxidoreductase (EC 1.8.7.1), encoded by Deima_1931 or MetaCyc_GHZG_1977_MONOMER.
- 3 H2O + 3 NADP(+) + hydrogen sulfide <-> 3 H(+) + 3 NADPH + HSO(3)(-) in the intracellular. hydrogen-sulfide:NADP+ oxidoreductase (EC 1.8.1.2, 1.8.2.2), encoded by Deima_1931 or MetaCyc_GHZG_1977_MONOMER.
- H(+) + thioredoxin disulfide + adenosine 3',5'-bisphosphate + HSO(3)(-) <-> thioredoxin + 3'-phosphoadenosine-5'-phosphosulfate in the intracellular. adenosine 3',5'-bisphosphate,sulfite:oxidized-thioredoxin oxidoreductase (3'-phosphoadenosine-5'-phosphosulfate -forming) (EC 1.8.4.8), encoded by Deima_1933 or MetaCyc_GHZG_1979_MONOMER.
- H(+) + 3'-phosphoadenosine-5'-phosphosulfate + ADP <-> adenosine 5'-phosphosulfate + ATP in the intracellular. ATP:adenylylsulfate 3'-phosphotransferase (EC 2.7.1.25), encoded by Deima_1932 or MetaCyc_GHZG_1978_MONOMER.
- H(+) + ATP + sulfate <-> diphosphate(3-) + adenosine 5'-phosphosulfate in the intracellular. ATP:sulfate adenylyltransferase (EC 2.7.7.4), encoded by Deima_1934 or MetaCyc_GHZG_1980_MONOMER.
- H2O + 3'-phosphoadenosine-5'-phosphosulfate <-> adenosine 5'-phosphosulfate + phosphate in the intracellular. 3'-Phospho-5'-adenylyl sulfate 3'-phosphohydrolase (EC 3.1.3.7), encoded by Deima_1932.
- H(+) + sulfate + ADP <-> adenosine 5'-phosphosulfate + phosphate in the intracellular. ADP:sulfate adenylyltransferase (EC 2.7.7.5), encoded by Deima_1934.
- H2O + adenosine 5'-phosphosulfate <-> 2 H(+) + AMP + sulfate in the intracellular. Adenylylsulfate sulfohydrolase (EC 3.6.2.1), encoded by Deima_1934.
- 3 H2O + hydrogen sulfide + an oxidized electron acceptor <-> 6 H(+) + AH2 + HSO(3)(-) in the intracellular. hydrogen-sulfide:acceptor oxidoreductase (EC 1.8.99.1), encoded by Deima_1931.
- H(+) + hydrogen cyanide + trioxidosulfanidosulfate(1-) <-> H(+) + isothiocyanic acid + HSO(3)(-) in the intracellular. thiosulfate:cyanide sulfurtranserase (EC 2.8.1.1), encoded by MetaCyc_GHZG_123_MONOMER or MetaCyc_GHZG_650_MONOMER.
- 2 H(+) + H2O + aldehyde + flavin mononucleotide + HSO(3)(-) <-> FMNH2 + dioxygen + an alkanesulfonate in the intracellular. alkanesulfonate, reduced-FMN:oxygen oxidoreductase (EC 1.14.14.5), encoded by MetaCyc_GHZG_201_MONOMER or MetaCyc_GHZG_375_MONOMER.

Genes: Deima_1934, MetaCyc_GHZG_1980_MONOMER, Deima_1932, MetaCyc_GHZG_1978_MONOMER, Deima_1378, MetaCyc_GHZG_453_MONOMER, MetaCyc_GHZG_1420_MONOMER, Deima_0150, Deima_1931, MetaCyc_GHZG_1977_MONOMER, Deima_1933, MetaCyc_GHZG_1979_MONOMER, MetaCyc_GHZG_123_MONOMER, MetaCyc_GHZG_650_MONOMER, MetaCyc_GHZG_201_MONOMER, MetaCyc_GHZG_375_MONOMER

Subsystem: Sulfur metabolism